One subsystem of AGORA2 Staphylococcus aureus M1374, a genome-scale metabolic model of Staphylococcus aureus M1374, version 2.01: 24 reactions and 18 genes.

1. 4-amino-4-deoxychorismate synthase, EC 2.6.1.85
   chorismate + L-glutamine → 4-amino-4-deoxychorismate + L-glutamate  (cytosol)
   Genes: 1169275.3.633_21.peg or 1169275.3.634_22.peg
   MetaNetX MNXR30623

2. 4-aminobenzoate synthase, EC 4.1.3.38
   4-amino-4-deoxychorismate → 4-Aminobenzoate + H+ + Pyruvate  (cytosol)
   Genes: 1169275.3.634_22.peg or 1169275.3.635.peg
   MetaNetX MNXR467

3. dihydropteroate synthase, EC 2.5.1.15
   2-Amino-4-hydroxy-6-hydroxymethyl-7,8-dihydropteridine + 4-Aminobenzoate → Dihydropteroate + H2O  (cytosol)
   Genes: WWO_RS06325
   MetaNetX MNXR1587

4. dihydrofolate synthase, EC 6.3.2.12
   ATP + Dihydropteroate + L-glutamate → ADP + 7,8-Dihydrofolate + H+ + phosphate  (cytosol)
   Genes: 1169275.3.1529_11_19.peg
   MetaNetX MNXR32670

5. dihydrofolate reductase, EC 1.5.1.3
   7,8-Dihydrofolate + NADP+ ⇌ Folate + NADPH  (cytosol)
   Genes: WWO_RS10675
   MetaNetX MNXR2269

6. Dihydrofolate Reductase, EC 1.5.1.3
   7,8-Dihydrofolate + H+ + NADPH ⇌ NADP+ + 5,6,7,8-Tetrahydrofolate  (cytosol)
   Genes: 1169275.3.1294_12.peg
   Rhea 15012; KEGG R00939; MetaNetX MNXR97401

7. TetrahydrofolateL-glutamate gamma-ligase (ADP-forming), EC 6.3.2.17
   ATP + L-glutamate + 5,6,7,8-Tetrahydrofolate → ADP + H+ + phosphate + Tetrahydrofolyl-[Glu](2)  (cytosol)
   Genes: 1169275.3.1529_11_19.peg
   MetaNetX MNXR82872

8. Formate-Tetrahydrofolate Ligase, EC 6.3.2.17
   ATP + Formate + 5,6,7,8-Tetrahydrofolate → 10-Formyltetrahydrofolate + ADP + phosphate  (cytosol)
   Genes: WWO_RS12150
   MetaNetX MNXR2319

9. Folylpolyglutamate Synthetase (10Fthf), EC 6.3.2.17
   10-Formyltetrahydrofolate + ATP + 4 L-glutamate → 10-formyltetrahydrofolate-[Glu](5) + ADP + 3 H2O + H+ + phosphate  (cytosol)
   Genes: WWO_RS11815 and WWO_RS11815
   MetaNetX MNXR81305

10. Methenyltetrahydrofolate Cyclohydrolase, EC 3.5.4.9
   H2O + 5,10-Methenyltetrahydrofolate ⇌ 10-Formyltetrahydrofolate + H+  (cytosol)
   Genes: WWO_RS12150 or (WWO_RS08865 and WWO_RS08865)
   Rhea 23703; KEGG R01655; MetaNetX MNXR101748

11. dihydropteroate synthase, EC 2.5.1.15
   2-Amino-4-hydroxy-6-hydroxymethyl-7,8-dihydropteridine diphosphate + 4-Aminobenzoate → Dihydropteroate + Diphosphate  (cytosol)
   Genes: 1169275.3.434.peg
   MetaNetX MNXR69004

12. alkaline phosphatase (Dihydroneopterin), EC 3.1.3.1
   7,8-dihydroneopterin 3-triphosphate(4-) + 3 H2O → Dihydroneopterin + 2 H+ + 3 phosphate  (cytosol)
   Genes: WWO_RS16905
   MetaNetX MNXR603

13. dihydroneopterin aldolase, EC 4.1.2.25
   Dihydroneopterin → 2-Amino-4-hydroxy-6-hydroxymethyl-7,8-dihydropteridine + glycolaldehyde  (cytosol)
   Genes: 1169275.3.435_7.peg
   MetaNetX MNXR1567

14. 2-amino-4-hydroxy-6-hydroxymethyldihydropteridine diphosphokinase, EC 2.7.6.3
   2-Amino-4-hydroxy-6-hydroxymethyl-7,8-dihydropteridine + ATP → 2-Amino-4-hydroxy-6-hydroxymethyl-7,8-dihydropteridine diphosphate + AMP + H+  (cytosol)
   Genes: 1169275.3.436.peg
   MetaNetX MNXR55638

15. Meso-diaminopimelate D-dehydrogenase, EC 1.4.1.16
   meso-2,6-Diaminoheptanedioate + H2O + NADP+ ⇌ H+ + L-2-Amino-6-oxopimelate + NADPH + Ammonium  (cytosol)
   Genes: 1169275.3.1269.peg
   MetaNetX MNXR93769

16. Dihydroneopterin triphosphate pyrophosphatase, EC 3.6.1.-
   7,8-dihydroneopterin 3-triphosphate(4-) + H2O → Dihydroneopterin monophosphate + H+ + Diphosphate  (cytosol)
   MetaNetX MNXR1717

17. Dihydroneopterin monophosphate dephosphorylase, EC 3.6.1.-
   Dihydroneopterin monophosphate + H2O → Dihydroneopterin + phosphate  (cytosol)
   MetaNetX MNXR1716

18. 5-Formethyltetrahydrofolate Cyclo-Ligase, EC 6.3.3.2
   5-formyltetrahydrofolate(2-) + ATP → ADP + 5,10-Methenyltetrahydrofolate + phosphate  (cytosol)
   Genes: WWO_RS11265
   Rhea 10491; KEGG R02301; MetaNetX MNXR99668

19. Methylenetetrahydrofolate Dehydrogenase (NADP), EC 1.5.1.5
   5,10-Methylenetetrahydrofolate + NADP+ ⇌ 5,10-Methenyltetrahydrofolate + NADPH  (cytosol)
   Genes: WWO_RS08865 and WWO_RS08865
   Rhea 22815; KEGG R01220; MetaNetX MNXR101749

20. methylenetetrahydrofolate reductase NADPH2, EC 1.5.1.20
   5-Methyltetrahydrofolate + NADP+ ⇌ 2 H+ + 5,10-Methylenetetrahydrofolate + NADPH  (cytosol)
   Genes: WWO_RS05540
   MetaNetX MNXR3645

21. GTP 7, 8-8, 9-Dihydrolase, EC 3.5.4.16
   GTP + H2O → Formamidopyrimidine nucleoside triphosphate  (cytosol)
   Genes: WWO_RS06650
   MetaNetX MNXR2834

22. Formamidopyrimidine Nucleoside Triphosphate 7, 8-8, 9-Dihydrolase, EC 3.5.4.16
   Formamidopyrimidine nucleoside triphosphate + H2O → 2,5-Diaminopyrimidine nucleoside triphosphate + Formate + H+  (cytosol)
   Genes: WWO_RS06650
   MetaNetX MNXR85297

23. GTP 7, 8-8, 9-Dihydrolase, EC 3.5.4.16
   2,5-Diaminopyrimidine nucleoside triphosphate → 2,5-Diamino-6-(5-triphosphoryl-3,4-trihydroxy-2-oxopentyl)- amino-4-oxopyrimidine  (cytosol)
   Genes: WWO_RS06650
   MetaNetX MNXR74388

24. 2-Amino-4-Hydroxy-6- (Erythro-1, 2, 3-Trihydroxypropyl) Dihydropteridine Triphosphate 7, 8-8, 9-Dihydrolase, EC 3.5.4.16
   7,8-dihydroneopterin 3-triphosphate(4-) + H2O → 2,5-Diamino-6-(5-triphosphoryl-3,4-trihydroxy-2-oxopentyl)- amino-4-oxopyrimidine  (cytosol)
   Genes: WWO_RS06650
   MetaNetX MNXR74304

Genes: 1169275.3.634_22.peg, 1169275.3.635.peg, 1169275.3.633_21.peg, WWO_RS16905, 1169275.3.1269.peg, WWO_RS10675, 1169275.3.1294_12.peg, 1169275.3.1529_11_19.peg, 1169275.3.435_7.peg, WWO_RS06325, 1169275.3.434.peg, WWO_RS11815, WWO_RS11265, WWO_RS12150, 1169275.3.436.peg, WWO_RS05540, WWO_RS08865, WWO_RS06650

Subsystem: Folate metabolism